Pentose phosphate pathway in Rhodococcus hoagii 103S
Subsystem of EMBL GEMs Rhodococcus hoagii 103S, a genome-scale metabolic model of Rhodococcus hoagii 103S. It holds 9 reactions and 8 genes.
The model file names no subsystems; reactions are grouped by the subsystem or pathway that their identifiers have in BiGG, VMH, KEGG or MetaCyc, so a group may be only a fragment of its pathway.

1. Beta-D-Glucose-6-phosphate NADP+ 1-oxoreductase (G6PBDH), EC 1.1.1.49
   Nicotinamide adenine dinucleotide phosphate + Beta D glucose 6 phosphate → 6-phospho-D-glucono-1,5-lactone + H+ + Nicotinamide adenine dinucleotide phosphate - reduced  (cytosol)

2. Glucose 6-phosphate dehydrogenase (G6PDH2r), EC 1.1.1.49
   D-Glucose 6-phosphate + Nicotinamide adenine dinucleotide phosphate ⇌ 6-phospho-D-glucono-1,5-lactone + H+ + Nicotinamide adenine dinucleotide phosphate - reduced  (cytosol)
   Genes: WP_005513383.1

3. 6-phosphogluconolactonase (PGL), EC 3.1.1.31
   6-phospho-D-glucono-1,5-lactone + H2O → 6-Phospho-D-gluconate + H+  (cytosol)
   Genes: WP_013415947.1

4. Phosphogluconate dehydrogenase (GND), EC 1.1.1.44
   6-Phospho-D-gluconate + Nicotinamide adenine dinucleotide phosphate → CO2 + Nicotinamide adenine dinucleotide phosphate - reduced + D-Ribulose 5-phosphate  (cytosol)
   Genes: WP_005513109.1 or WP_005516610.1

5. Ribulose 5-phosphate 3-epimerase (RPE), EC 5.1.3.1
   D-Ribulose 5-phosphate ⇌ D-Xylulose 5-phosphate  (cytosol)
   Genes: WP_022595753.1

6. Transketolase (TKT1), EC 2.2.1.1
   Alpha-D-Ribose 5-phosphate + D-Xylulose 5-phosphate ⇌ Glyceraldehyde 3-phosphate + Sedoheptulose 7-phosphate  (cytosol)
   Genes: WP_013415949.1

7. Transaldolase (TALA), EC 2.2.1.2
   Glyceraldehyde 3-phosphate + Sedoheptulose 7-phosphate ⇌ D-Erythrose 4-phosphate + D-Fructose 6-phosphate  (cytosol)
   Genes: WP_037085285.1

8. Transketolase (TKT2), EC 2.2.1.1
   D-Erythrose 4-phosphate + D-Xylulose 5-phosphate ⇌ D-Fructose 6-phosphate + Glyceraldehyde 3-phosphate  (cytosol)
   Genes: WP_013415949.1

9. Ribose-5-phosphate isomerase (RPI), EC 5.3.1.6
   Alpha-D-Ribose 5-phosphate ⇌ D-Ribulose 5-phosphate  (cytosol)
   Genes: WP_005512220.1